One subsystem of EcuniculiEcunIII-L (maureencarey/paradigm), a genome-scale metabolic model of an organism or community that the file does not name: 5 reactions and 4 genes.
The model file names no subsystems; reactions are grouped by the subsystem or pathway that their identifiers have in BiGG, VMH, KEGG or MetaCyc, so a group may be only a fragment of its pathway.

- 2-Methyl-3-acetoacetyl-CoA + CoA => Acetyl-CoA + Propanoyl-CoA in the cytosol. 2-Methylacetyl-CoA thiolase (EC 2.3.1.16, 2.3.1.9), encoded by M970_060880-t41_1-p1.
- Acetoacetyl-CoA + Acetyl-CoA + H2O => CoA + Hydroxymethylglutaryl CoA in the cytosol. Hydroxymethylglutaryl-coa synthase (EC 2.3.3.10), encoded by M970_100420-t41_1-p1.
- 4-Methyl-2-oxopentanoate + CoA + NAD+ => CO2 + Isovaleryl-CoA + NADH in the cytosol. 2-oxoisovalerate dehydrogenase (acylating; 4-methyl-2-oxopentaoate) (EC 1.2.1.25), encoded by (M970_041110-t41_1-p1 and M970_091070-t41_1-p1) or M970_041110-t41_1-p1 or M970_091070-t41_1-p1.
- 3-Methyl-2-oxobutanoate + CoA + NAD+ => CO2 + Isobutyryl-CoA + NADH in the cytosol. 2-oxoisovalerate dehydrogenase (acylating; 3-methyl-2-oxobutanoate) (EC 1.2.1.25), encoded by (M970_041110-t41_1-p1 and M970_091070-t41_1-p1) or M970_041110-t41_1-p1 or M970_091070-t41_1-p1.
- (S)-3-Methyl-2-oxopentanoate + CoA + NAD+ => 2-Methylbutanoyl-CoA + CO2 + NADH in the cytosol. 2-oxoisovalerate dehydrogenase (acylating; 3-methyl-2-oxopentanoate) (EC 1.2.1.25), encoded by (M970_041110-t41_1-p1 and M970_091070-t41_1-p1) or M970_041110-t41_1-p1 or M970_091070-t41_1-p1.

Genes: M970_060880-t41_1-p1, M970_100420-t41_1-p1, M970_041110-t41_1-p1, M970_091070-t41_1-p1

Subsystem: Valine, leucine and isoleucine degradation